Cardiolipin Biosynthesis CL(i-13:0/a-13:0/i-15:0/i-20:0)[rac] (SMP0357658)

Organism: Homo sapiens
Category: Metabolite Pathway / Metabolic

Summary:
Cardiolipin (CL) is an important component of the inner mitochondrial membrane where it constitutes about 20% of the total lipid composition. It is essential for the optimal function of numerous enzymes that are involved in mitochondrial energy metabolism (Wikipedia). Cardiolipin biosynthesis occurs mainly in the mitochondria, but there also exists an alternative synthesis route for CDP-diacylglycerol that takes place in the endoplasmic reticulum. This second route may supplement this pathway. All membrane-localized enzymes are coloured dark green in the image. First, dihydroxyacetone phosphate (or glycerone phosphate) from glycolysis is used by the cytosolic enzyme glycerol-3-phosphate dehydrogenase [NAD(+)] to synthesize sn-glycerol 3-phosphate. Second, the mitochondrial outer membrane enzyme glycerol-3-phosphate acyltransferase esterifies an acyl-group to the sn-1 position of sn-glycerol 3-phosphate to form 1-acyl-sn-glycerol 3-phosphate (lysophosphatidic acid or LPA). Third, the enzyme 1-acyl-sn-glycerol-3-phosphate acyltransferase converts LPA into phosphatidic acid (PA or 1,2-diacyl-sn-glycerol 3-phosphate) by esterifying an acyl-group to the sn-2 position of the glycerol backbone. PA is then transferred to the inner mitochondrial membrane to continue cardiolipin synthesis. Fourth, magnesium-dependent phosphatidate cytidylyltransferase catalyzes the conversion of PA into CDP-diacylglycerol. Fifth, CDP-diacylglycerol--glycerol-3-phosphate 3-phosphatidyltransferase synthesizes phosphatidylglycerophosphate (PGP). Sixth, phosphatidylglycerophosphatase and protein-tyrosine phosphatase dephosphorylates PGP to form phosphatidylglycerol (PG). Last, cardiolipin synthase catalyzes the synthesis of cardiolipin by transferring a phosphatidyl group from a second CDP-diacylglycerol to PG. It requires a divalent metal cation cofactor.

Reactions among these elements:
1. Dihydroxyacetone phosphate + NADH => Glycerol 3-phosphate + NAD; catalysed by Glycerol-3-phosphate dehydrogenase [NAD(+)], cytoplasmic (GPD1)
2. Isotridecanoyl-CoA + Glycerol 3-phosphate => Coenzyme A + LysoPA(i-13:0/0:0); catalysed by Glycerol-3-phosphate acyltransferase (GPAM)
3. LysoPA(i-13:0/0:0) + Anteisotridecanoyl-CoA => PA(i-13:0/a-13:0) + Coenzyme A; catalysed by 1-Acyl-sn-glycerol-3-phosphate acyltransferase epsilon (AGPAT5)
4. Cytidine triphosphate + PA(i-13:0/a-13:0) => Pyrophosphate + CDP-DG(i-13:0/a-13:0); catalysed by Phosphatidate cytidylyltransferase 2 (CDS2)
5. CDP-DG(i-13:0/a-13:0) + Glycerol 3-phosphate => PGP(i-13:0/a-13:0) + Cytidine monophosphate; catalysed by CDP-diacylglycerol--glycerol-3-phosphate 3-phosphatidyltransferase, mitochondrial (PGS1)

Proteins:
Glycerol-3-phosphate dehydrogenase [NAD(+)], cytoplasmic (GPD1, P21695); 1-Acyl-sn-glycerol-3-phosphate acyltransferase epsilon (AGPAT5, Q9NUQ2); Phosphatidate cytidylyltransferase 2 (CDS2, O95674); CDP-diacylglycerol--glycerol-3-phosphate 3-phosphatidyltransferase, mitochondrial (PGS1, Q32NB8); Phosphatidylglycerophosphatase and protein-tyrosine phosphatase 1 (PTPMT1, Q8WUK0); Cardiolipin synthase (CRLS1, Q9UJA2); Glycerol-3-phosphate acyltransferase

Genes in the diagram:
GPAM

Metabolites:
Anteisotridecanoyl-CoA; CDP-DG(i-13:0/a-13:0); CDP-DG(i-15:0/i-20:0); Coenzyme A; Cytidine monophosphate; Cytidine triphosphate; Dihydroxyacetone phosphate; Glycerol 3-phosphate; Hydrogen Ion; Isotridecanoyl-CoA; LysoPA(i-13:0/0:0); NAD; NADH; PA(i-13:0/a-13:0); PG(16:0/16:0); PGP(i-13:0/a-13:0); Phosphate; Pyrophosphate; Water

References:
PMID 16678169, PMID 21173190, PMID 22409430, PMID 16460752, PMID 24549054, PMID 7772607, PMID 14702039, PMID 17974005